Skeletal Muscle ['T1(81358)'] (ACabbia/tissueModels-distance): Phenylalanine metabolism
Organism: an organism or community that the file does not name
5 reactions and 11 genes.
The model file names no subsystems; reactions are grouped by the subsystem or pathway that their identifiers have in BiGG, VMH, KEGG or MetaCyc, so a group may be only a fragment of its pathway.

- L-glutamine + phenylacetyl-CoA(4-) -> coenzyme A(4-) + N(2)-phenylacetyl-L-glutaminate in the cytoplasm. Phenylacetyl-CoA:L-glutamine alpha-N-phenylacetyltransferase (EC 2.3.1.14), no gene assigned.
- 2-oxoglutarate(2-) + L-phenylalanine <-> L-glutamate(1-) + keto-phenylpyruvate in the mitochondrion. phenylalanine transaminase (m) (EC 2.6.1.1, 2.6.1.5, 2.6.1.57), encoded by HGNC:11573 or HGNC:4433.
- H+ + L-phenylalanine -> CO2 + 2-phenylethanaminium in the cytoplasm. L-Phenylalanine carboxy-lyase (EC 4.1.1.28, 4.1.1.53), encoded by HGNC:2719.
- H2O + dioxygen + 2-phenylethanaminium -> hydrogen peroxide + ammonium + phenylacetaldehyde in the cytoplasm. Phenethylamine oxidase (EC 1.4.3.21, 1.4.3.22, 1.4.3.4), encoded by HGNC:6834 or HGNC:80 or HGNC:6833 or HGNC:549 or HGNC:549.
- H2O + NAD(1-) + phenylacetaldehyde -> 2 H+ + NADH(2-) + phenylacetate in the cytoplasm. Phenylacetaldehyde:NAD+ oxidoreductase Phenylalanine metabolism / Styrene degradation EC:1.2.1.5 EC:1.2.1.39, encoded by HGNC:405 or HGNC:409 or HGNC:410 or HGNC:411.